P_distasonis (behzadk/ParaGEM): Membrane Lipid Metabolism
Organism: an organism or community that the file does not name
14 reactions and 11 genes.
The model file names no subsystems; reactions are grouped by the subsystem or pathway that their identifiers have in BiGG, VMH, KEGG or MetaCyc, so a group may be only a fragment of its pathway.

1. Acetyl-CoA carboxylase (ACCOAC), EC 6.4.1.2
   Acetyl-CoA + ATP + Bicarbonate => ADP + H+ + Malonyl-CoA + Phosphate  (cytosol)
   Genes: ABR41872_1 and ABR42433_1

2. Malonyl-CoA-ACP transacylase (MCOATA), EC 2.3.1.86
   Acyl carrier protein + Malonyl-CoA <=> CoA + Malonyl-[acyl-carrier protein]  (cytosol)
   Genes: ABR43507_1

3. Beta-ketoacyl-ACP synthase (KAS14), EC 2.3.1.86
   Acetyl-ACP + H+ + Malonyl-[acyl-carrier protein] => Acyl carrier protein + Acetoacetyl-ACP + CO2  (cytosol)
   Genes: ABR42343_1 or ABR44161_1 or ABR44540_1 or (ABR43253_1 and ABR44540_1)

4. Acetyl-CoA ACP transacylase (ACOATA), EC 2.3.1.86
   Acyl carrier protein + Acetyl-CoA <=> Acetyl-ACP + CoA  (cytosol)
   Genes: ABR42343_1 or ABR43253_1 or ABR44161_1 or ABR44540_1

5. Beta-ketoacyl-ACP synthase (2) (KAS15), EC 2.3.1.180
   Acetyl-CoA + H+ + Malonyl-[acyl-carrier protein] => Acetoacetyl-ACP + CO2 + CoA  (cytosol)
   Genes: ABR42343_1 or ABR43253_1 or ABR44161_1 or ABR44540_1 or ABR45329_1 or (ABR43253_1 and ABR44540_1)

6. 3-hydroxy-myristoyl-ACP synthesis (KAS16)
   Dodecanoyl-ACP (n-C12:0ACP) + 2 H+ + Malonyl-[acyl-carrier protein] + NADPH => (R)-3-Hydroxytetradecanoyl-[acyl-carrier protein] + Acyl carrier protein + CO2 + NADP+  (cytosol)
   Genes: (ABR42155_1 and ABR43253_1 and ABR44540_1) or (ABR43252_1 and ABR43253_1 and ABR44540_1)

7. Malonyl-ACP decarboxylase (MACPD), EC 4.1.1.87
   H+ + Malonyl-[acyl-carrier protein] => Acetyl-ACP + CO2  (cytosol)
   Genes: ABR42343_1 or ABR44161_1 or ABR44540_1

8. Acyl-CoA dehydrogenase (butanoyl-CoA) (ACOAD1f), EC 1.3.99.3
   Butanoyl-CoA + FAD <=> Crotonoyl-CoA + FADH2  (cytosol)
   Genes: ABR42238_1

9. Acyl-CoA dehydrogenase (hexanoyl-CoA) (ACOAD2f), EC 1.3.99.3
   FAD + Hexanoyl-CoA (n-C6:0CoA) <=> FADH2 + Trans-Hex-2-enoyl-CoA  (cytosol)
   Genes: ABR42238_1

10. Acyl-CoA dehydrogenase (decanoyl-CoA) (ACOAD4f), EC 1.3.99.3
   Decanoyl-CoA (n-C10:0CoA) + FAD <=> Trans-Dec-2-enoyl-CoA + FADH2  (cytosol)
   Genes: ABR42238_1

11. Acyl-CoA dehydrogenase (tetradecanoyl-CoA) (ACOAD6f), EC 1.3.99.3
   FAD + Tetradecanoyl-CoA (n-C14:0CoA) <=> FADH2 + Trans-Tetradec-2-enoyl-CoA  (cytosol)
   Genes: ABR42238_1

12. Acyl-CoA dehydrogenase (hexadecanoyl-CoA) (ACOAD7f), EC 1.3.99.3
   FAD + Palmitoyl-CoA (n-C16:0CoA) <=> FADH2 + Trans-Hexadec-2-enoyl-CoA  (cytosol)
   Genes: ABR42238_1

13. 3-cis-2-trans-enoyl-CoA isomerase (CTECOAI7), EC 5.3.3.8
   Hexadecenoyl-CoA (n-C16:1CoA) <=> Trans-Hexadec-2-enoyl-CoA  (cytosol)

14. Acyl-CoA dehydrogenase (octadecanoyl-CoA) (ACOAD8f)
   FAD + Stearoyl-CoA (n-C18:0CoA) <=> FADH2 + Trans-Octadec-2-enoyl-CoA  (cytosol)
   Genes: ABR42238_1

Genes: ABR41872_1, ABR42433_1, ABR42238_1, ABR42343_1, ABR43253_1, ABR44161_1, ABR44540_1, ABR45329_1, ABR42155_1, ABR43252_1, ABR43507_1